AGORA2 Cutibacterium acnes HL103PA1: genome-scale metabolic model of Cutibacterium acnes HL103PA1 (version 2.01)
AGORA2 reconstructs the metabolism of human-associated microbes: drafts from KBase/ModelSEED refined with the DEMETER pipeline (Heinken et al. 2023, PMID 36658342).

The model has 2346 reactions, 2128 metabolites and 1126 genes. Metabolites by compartment: cytosol 1673, extracellular space 455.

Subsystems (reactions, genes):
- Exchange/demand reaction: 475, 111
- Transport, extracellular: 463, 121
- Drug metabolism: 171, 2
- Glycerophospholipid metabolism: 161, 64
- Fatty acid synthesis: 117, 11
- Nucleotide interconversion: 72, 47
- Cell wall biosynthesis: 52, 27
- Glycolysis/gluconeogenesis: 34, 49
- Xenobiotics metabolism: 33, 24
- Valine, leucine, and isoleucine metabolism: 30, 24
- Folate metabolism: 30, 30
- Vitamin B12 metabolism: 28, 29
- Arginine and proline metabolism: 25, 30
- Reactions with no subsystem: 23, 54
- Pentose phosphate pathway: 22, 33
- Citric acid cycle: 21, 28
- Ubiquinone and other terpenoid-quinone biosynthesis: 20, 10
- Fructose and mannose metabolism: 19, 44
- Histidine metabolism: 19, 23
- Pyruvate metabolism: 18, 25
- Pentose and glucuronate interconversions: 18, 27
- Peptide metabolism: 18, 5
- Flavonoid, isoflavonoid, and polyphenol metabolism: 18, 18
- Methionine and cysteine metabolism: 17, 21
- Aminosugar metabolism: 17, 24
- Glycine, serine, alanine, and threonine metabolism: 17, 27
- Terpenoid backbone biosynthesis: 17, 16
- NAD metabolism: 17, 25
- Pyrimidine catabolism: 16, 17
- Starch and sucrose metabolism: 15, 24
- Lysine metabolism: 14, 17
- Thiamine metabolism: 14, 22
- Phenylalanine metabolism: 14, 19
- Purine catabolism: 13, 14
- Miscellaneous: 13, 19
- Vitamin B2 metabolism: 13, 13
- Vitamin B6 metabolism: 12, 16
- Propanoate metabolism: 11, 16
- Tyrosine metabolism: 11, 19
- Purine synthesis: 11, 11
- Alanine and aspartate metabolism: 11, 12
- CoA synthesis: 10, 12
- Tryptophan metabolism: 10, 14
- Pyrimidine synthesis: 10, 12
- Heme synthesis: 10, 11
- Glutamate metabolism: 10, 14
- Inositol phosphate metabolism: 9, 14
- Urea cycle: 8, 8
- Biotin metabolism: 8, 6
- Sphingolipid metabolism: 8, 5
- Galactose metabolism: 8, 13
- Beta-alanine metabolism: 6, 8
- Sulfur metabolism: 6, 9
- N-glycan degradation: 6, 7
- Glyoxylate and dicarboxylate metabolism: 5, 3
- Glutathione metabolism: 5, 9
- Unassigned: 5, 16
- Fatty acid oxidation: 4, 5
- Nucleotide salvage pathway: 4, 7
- Phenylpropanoid biosynthesis: 4, 2
- Cholesterol metabolism: 4, 3
- Zeatin biosynthesis: 3, 3
- Plant polysaccharide degradation: 3, 4
- Nucleotide sugar metabolism: 3, 5
- Squalene and cholesterol synthesis: 3, 5
- Methane metabolism: 3, 2
- Others: 3, 13
- Isoquinoline alkaloid biosynthesis: 3, 3
- Aminobenzoate degradation: 2, 5
- Butanoate metabolism: 2, 1
- Atrazine degradation: 2, 2
- Oxidative phosphorylation: 2, 6
- Cyanoamino acid metabolism: 2, 5
- Nicotine degradation: 2, 2
- tRNA Charging: 2, 3
- Lipopolysaccharide biosynthesis: 2, 3
- Tetrahydrobiopterin metabolism: 2, 2
- Xylene degradation: 2, 1
- Limonene and pinene degradation: 2, 2
- Vitamin A metabolism: 2, 6
- ROS detoxification: 2, 6
- Carbon fixation pathways in prokaryotes: 1, 1
- Ether lipid metabolism: 1, 1
- Stilbene, coumarine and lignin synthesis: 1, 2
- C5-branched dibasic acid metabolism: 1, 2
- Benzoate degradation: 1, 1
- Toluene degradation: 1, 1
- Bile acid metabolism: 1, 1
- Alkaloid synthesis: 1, 1
- Heparan sulfate degradation: 1, 1
- Geraniol degradation: 1, 2
- Glycosphingolipid metabolism: 1, 2
- Ascorbate and aldarate metabolism: 1, 2
- Histone phosphorylation: 1, 2
- Primary amine metabolism: 1, 1
- Nitrogen metabolism: 1, 1
- Oxalate metabolism: 1, 2
- Carbon fixation in photosynthetic organisms: 1, 1
- CoA catabolism: 1, 1
- Bile acid synthesis: 1, 5